De Novo Triacylglycerol Biosynthesis TG(19:0/i-22:0/i-12:0) (SMP0105350, PW106391)

Organism: Rattus norvegicus
Category: Metabolic

Summary:
A triglyceride (TG, triacylglycerol, TAG, or triacylglyceride) is an ester derived from glycerol and three fatty acids. Triglycerides are the main constituents of body fat in humans and other animals, as well as vegetable fat. They are also present in the blood to enable the bidirectional transference of adipose fat and blood glucose from the liver, and are a major component of human skin oils (Wikipedia). De novo biosynthesis of triglycerides is also known as the phosphatidic acid pathway, and it is mainly associated with the liver and adipose tissue. All membrane-localized enzymes are coloured dark green in the image. First, dihydroxyacetone phosphate (or glycerone phosphate) from glycolysis is used by the cytosolic enzyme glycerol-3-phosphate dehydrogenase [NAD(+)] to synthesize sn-glycerol 3-phosphate. Second, the mitochondrial outer membrane enzyme glycerol-3-phosphate acyltransferase esterifies an acyl-group to the sn-1 position of sn-glycerol 3-phosphate to form 1-acyl-sn-glycerol 3-phosphate (lysophosphatidic acid or LPA). The next three steps are localized to the endoplasmic reticulum membrane. The enzyme 1-acyl-sn-glycerol-3-phosphate acyltransferase converts LPA into phosphatidic acid (1,2-diacyl-sn-glycerol 3-phosphate) by esterifying an acyl-group to the sn-2 position of the glycerol backbone. Next, magnesium-dependent phosphatidate phosphatase catalyzes the conversion of phosphatidic acid into diacylglycerol. Last, the enzyme diacylglycerol O-acyltransferase synthesizes triacylglycerol from diacylglycerol and a fatty acyl-CoA.

Proteins:
Glycerol-3-phosphate dehydrogenase [NAD(+)] (Gpd1l, D3ZAP9); Glycerol-3-phosphate acyltransferase 2, mitochondrial (Gpat2, D3ZI76); 1-acylglycerol-3-phosphate O-acyltransferase 1; Lipin 2; Diacylglycerol O-acyltransferase 1 (Dgat1, Q9ERM3)

Metabolites:
Coenzyme A; DG(19:0/i-22:0/0:0); Dihydroxyacetone phosphate; Glycerol 3-phosphate; Hydrogen Ion; Isodocosanoyl-CoA; Isododecanoyl-CoA; LPA(19:0/0:0); NAD; NADH; Nonadecanoyl-CoA; PA(19:0/i-22:0); Phosphate; TG(19:0/i-22:0/i-12:0); Water

Steps:
1. NADH + Dihydroxyacetone phosphate + Hydrogen Ion => NAD + Glycerol 3-phosphate; enzyme: Glycerol-3-phosphate dehydrogenase [NAD(+)], cytoplasmic (Gpd1l)
2. Nonadecanoyl-CoA + Glycerol 3-phosphate => Coenzyme A + LPA(19:0/0:0); enzyme: Glycerol-3-phosphate acyltransferase 2, mitochondrial (Gpat2)
3. Transport: LPA(19:0/0:0) [Mitochondrial Outer Membrane] => LPA(19:0/0:0) [Endoplasmic Reticulum Membrane]
4. Isodocosanoyl-CoA + LPA(19:0/0:0) => Coenzyme A + PA(19:0/i-22:0); enzyme: 1-acylglycerol-3-phosphate O-acyltransferase 1
5. PA(19:0/i-22:0) + Water => DG(19:0/i-22:0/0:0) + Phosphate; enzyme: Lipin 2
6. Isododecanoyl-CoA + DG(19:0/i-22:0/0:0) => Coenzyme A + TG(19:0/i-22:0/i-12:0); enzyme: Diacylglycerol O-acyltransferase (Dgat1)

Linked pathways:
Glycolysis via Dihydroxyacetone phosphate